One subsystem of Pseudomonas_aeruginosa_W45909_SEED_model (liaochen1988/Source_code_for_Pseudomonas_Metabolomics_Paper), a genome-scale metabolic model of Pseudomonas aeruginosa: 21 reactions and 30 genes.
The model file names no subsystems; reactions are grouped by the subsystem or pathway that their identifiers have in BiGG, VMH, KEGG or MetaCyc, so a group may be only a fragment of its pathway.

- Acetyl-CoA + L-Serine → CoA + O-Acetyl-L-serine in the cytosol_0. acetyl CoA L serine O acetyltransferase (EC 2.3.1.30), encoded by fig|287.6636.peg.1194.
- H2S + O-Acetyl-L-serine → Acetate + L-Cysteine in the cytosol_0. O3 acetyl L serine hydrogen sulfide 2 amino 2 carboxyethyltransferase (EC 2.5.1.47, 2.5.1.65), encoded by fig|287.6636.peg.2432 or fig|287.6636.peg.4640.
- H2O + L-Cysteine → NH3 + Pyruvate + H+ + H2S in the cytosol_0. L Cysteine hydrogen sulfide lyase deaminating pyruvate forming (EC 4.1.99.1, 4.4.1.1, 4.4.1.28), encoded by fig|287.6636.peg.425.
- Sulfite + Mercaptopyruvate ⇌ Pyruvate + H2S2O3 in the cytosol_0. 3-Mercaptopyruvate:cyanide sulfurtransferase (EC 2.8.1.2), encoded by fig|287.6636.peg.530.
- 3-Sulfolactate ⇌ Pyruvate + Sulfite in the cytosol_0. 3-sulfolactate bisulfite-lyase (EC 4.4.1.24), encoded by fig|287.6636.peg.4989 or fig|287.6636.peg.5904 or fig|287.6636.peg.1579.
- H2S2O3 + O-Acetyl-L-homoserine + trdrd → Acetate + H+ + Sulfite + Homocysteine + trdox in the cytosol_0. O acetyl L homoserine acetate lyase L homocysteine forming, encoded by fig|287.6636.peg.5818 or fig|287.6636.peg.1986 or fig|287.6636.peg.3806.
- Homocysteine + 5-Methyltetrahydropteroyltri-L-glutamate ⇌ L-Methionine + Tetrahydropteroyltri-L-glutamate in the cytosol_0. 5 Methyltetrahydropteroyltri L glutamate L homocysteine S methyltransferase (EC 2.1.1.14), encoded by fig|287.6636.peg.3413.
- H2O + ATP + L-Methionine → Phosphate + PPi + S-Adenosyl-L-methionine + H+ in the cytosol_0. ATP L methionine S adenosyltransferase (EC 2.5.1.6), encoded by fig|287.6636.peg.580.
- S-Adenosyl-L-methionine + H+ → CO2 + S-Adenosylmethioninamine in the cytosol_0. S adenosyl L methionine carboxy lyase 5 deoxy 5 adenosyl3 aminopropylmethylsulfonium forming (EC 4.1.1.50), encoded by fig|287.6636.peg.681 or fig|287.6636.peg.5551.
- Putrescine + S-Adenosylmethioninamine → H+ + 5-Methylthioadenosine + Spermidine in the cytosol_0. S-Adenosylmethioninamine:putrescine 3-aminopropyltransferase (EC 2.5.1.16), encoded by fig|287.6636.peg.3677 or fig|287.6636.peg.5552.
- L-Glutamate + 4-methylthio 2-oxobutyrate ⇌ 2-Oxoglutarate + L-Methionine in the cytosol_0. 2-keto-4-methylthiobutyrate transamination (EC 2.6.1.5, 2.6.1.57), encoded by fig|287.6636.peg.1212.
- Homocysteine + 5-Methyltetrahydrofolate ⇌ L-Methionine + Tetrahydrofolate in the cytosol_0. 5-Methyltetrahydrofolate:L-homocysteine S-methyltransferase (EC 2.1.1.13), encoded by fig|287.6636.peg.3508.
- H2O + S-Adenosyl-homocysteine ⇌ Homocysteine + Adenosine in the cytosol_0. S-Adenosyl-L-homocysteine hydrolase (EC 3.3.1.1), encoded by fig|287.6636.peg.458 or (fig|287.6636.peg.2029 or fig|287.6636.peg.3688 or fig|287.6636.peg.1161).
- H2S + O-Succinyl-L-homoserine → Succinate + Homocysteine in the cytosol_0. O4 succinyl L homoserine hydrogen sulfide S 3 amino 3 carboxypropyltransferase (EC 2.5.1.-, 2.5.1.48), encoded by fig|287.6636.peg.5818 or fig|287.6636.peg.1986.
- H2S + O-Acetyl-L-homoserine → Acetate + Homocysteine in the cytosol_0. O acetyl L homoserine hydrogen sulfide S 3 amino 3 carboxypropyltransferase (EC 2.5.1.49, 4.2.99.10), encoded by fig|287.6636.peg.3806 or fig|287.6636.peg.5818 or fig|287.6636.peg.1986.
- methylthioribulose-1-phosphate → H2O + 2,3-diketo5-methylthio-1-phosphopentane in the cytosol_0. S-Methyl-5-thio-D-ribulose-1-phosphate hydro-lyase (EC 4.2.1.109), encoded by fig|287.6636.peg.3682.
- 2,3-diketo5-methylthio-1-phosphopentane ⇌ 2-Hydroxy-3-keto-5-methylthiopentenyl-1-phosphate in the cytosol_0. 2 3 diketo 5 methylthiopentyl 1 phosphate keto enol isomerase (EC 3.1.3.77, 5.3.2.5), encoded by fig|287.6636.peg.3680.
- H2O + 2-Hydroxy-3-keto-5-methylthiopentenyl-1-phosphate → Phosphate + 1,2-dihydroxy-3-keto-5-methylthiopentene in the cytosol_0. 2 hydroxy 5 methylthio 3 oxopent 1 enyl phosphate phosphohydrolase (EC 3.1.3.77, 3.1.3.87), encoded by fig|287.6636.peg.3680.
- O2 + 1,2-dihydroxy-3-keto-5-methylthiopentene → Formate + 2 H+ + 4-methylthio 2-oxobutyrate in the cytosol_0. 1 2 dihydroxy 5 methylthiopent 1 en 3 one oxygen oxidoreductase formate forming (EC 1.13.11.54), encoded by fig|287.6636.peg.3681.
- Acetyl-CoA + L-Homoserine → CoA + O-Acetyl-L-homoserine in the cytosol_0. Acetyl-CoA:L-homoserine O-acetyltransferase (EC 2.3.1.31), encoded by fig|287.6636.peg.413 or fig|287.6636.peg.5158.
- NAD + 3-Mercaptolactate ⇌ NADH + H+ + Mercaptopyruvate in the cytosol_0. 3-Mercaptolactate:NAD+ oxidoreductase (EC 1.1.1.27), encoded by fig|287.6636.peg.5549 or fig|287.6636.peg.2894.

Subsystem: Cysteine and methionine metabolism